Organism: Bos taurus
Category: Metabolite Pathway / Metabolic
Propagated by homology from SMP0022668

Reactions among these elements:
1. Dihydroxyacetone phosphate + NADH => Glycerol 3-phosphate + NAD; enzyme: Glycerol-3-phosphate dehydrogenase [NAD(+)], cytoplasmic (GPD1)
2. Gondoyl-CoA + Glycerol 3-phosphate => Coenzyme A + LysoPA(20:1(11Z)/0:0); enzyme: Glycerol-3-phosphate acyltransferase (GNPAT)
3. LysoPA(20:1(11Z)/0:0) + Tetracosanoyl-CoA   => Coenzyme A + PA(20:1(11Z)/24:0); enzyme: 1-Acyl-sn-glycerol-3-phosphate acyltransferase (AGPAT1)
4. PA(20:1(11Z)/24:0) + Water => DG(20:1(11Z)/24:0/0:0) + Phosphate; enzyme: Phosphatidate phosphatase
5. DG(20:1(11Z)/24:0/0:0) + Docosadienoyl-CoA => TG(20:1(11Z)/24:0/22:2(13Z,16Z)) + Coenzyme A; enzyme: Diacylglycerol O-acyltransferase

Proteins:
Glycerol-3-phosphate dehydrogenase [NAD(+)], cytoplasmic (GPD1, Q5EA88)

Metabolites:
Coenzyme A; DG(20:1(11Z)/24:0/0:0); Dihydroxyacetone phosphate; Docosadienoyl-CoA; Glycerol 3-phosphate; Gondoyl-CoA; Hydrogen Ion; LysoPA(20:1(11Z)/0:0); NAD; NADH; PA(20:1(11Z)/24:0); Phosphate; Tetracosanoyl-CoA  ; TG(20:1(11Z)/24:0/22:2(13Z,16Z)); Water

Summary:
A triglyceride (TG, triacylglycerol, TAG, or triacylglyceride) is an ester derived from glycerol and three fatty acids. Triglycerides are the main constituents of body fat in humans and other animals, as well as vegetable fat. They are also present in the blood to enable the bidirectional transference of adipose fat and blood glucose from the liver, and are a major component of human skin oils. (Wikipedia) De novo biosynthesis of triglycerides is also known as the phosphatidic acid pathway, and it is mainly associated with the liver and adipose tissue. All membrane-localized enzymes are coloured dark green in the image. First, dihydroxyacetone phosphate (or glycerone phosphate) from glycolysis is used by the cytosolic enzyme glycerol-3-phosphate dehydrogenase [NAD(+)] to synthesize sn-glycerol 3-phosphate. Second, the mitochondrial outer membrane enzyme glycerol-3-phosphate acyltransferase esterifies an acyl-group to the sn-1 position of sn-glycerol 3-phosphate to form 1-acyl-sn-glycerol 3-phosphate (lysophosphatidic acid or LPA). The next three steps are localized to the endoplasmic reticulum membrane. The enzyme 1-acyl-sn-glycerol-3-phosphate acyltransferase converts LPA into phosphatidic acid (1,2-diacyl-sn-glycerol 3-phosphate) by esterifying an acyl-group to the sn-2 position of the glycerol backbone. Next, magnesium-dependent phosphatidate phosphatase catalyzes the conversion of phosphatidic acid into diacylglycerol. Last, the enzyme diacylglycerol O-acyltransferase synthesizes triacylglycerol from diacylglycerol and a fatty acyl-CoA.

References:
PMID 16305752, PMID 16276094, PMID 11860120, PMID 19393038, PMID 11827942, PMID 12077321

Pathway: De Novo Triacylglycerol Biosynthesis TG(20:1(11Z)/24:0/22:2(13Z,16Z)) (SMP0155348, PW157017)